# Cardiolipin Biosynthesis CL(i-14:0/20:0/22:0/24:0) (PW334892)

Organism: Mus musculus
Category: Metabolic
Propagated by homology from PW248040

## Summary
Cardiolipin (CL) is an important component of the inner mitochondrial membrane where it constitutes about 20% of the total lipid composition. It is essential for the optimal function of numerous enzymes that are involved in mitochondrial energy metabolism (Wikipedia). Cardiolipin biosynthesis occurs mainly in the mitochondria, but there also exists an alternative synthesis route for CDP-diacylglycerol that takes place in the endoplasmic reticulum. This second route may supplement this pathway. All membrane-localized enzymes are coloured dark green in the image. First, dihydroxyacetone phosphate (or glycerone phosphate) from glycolysis is used by the cytosolic enzyme glycerol-3-phosphate dehydrogenase [NAD(+)] to synthesize sn-glycerol 3-phosphate. Second, the mitochondrial outer membrane enzyme glycerol-3-phosphate acyltransferase esterifies an acyl-group to the sn-1 position of sn-glycerol 3-phosphate to form 1-acyl-sn-glycerol 3-phosphate (lysophosphatidic acid or LPA). Third, the enzyme 1-acyl-sn-glycerol-3-phosphate acyltransferase converts LPA into phosphatidic acid (PA or 1,2-diacyl-sn-glycerol 3-phosphate) by esterifying an acyl-group to the sn-2 position of the glycerol backbone. PA is then transferred to the inner mitochondrial membrane to continue cardiolipin synthesis. Fourth, magnesium-dependent phosphatidate cytidylyltransferase catalyzes the conversion of PA into CDP-diacylglycerol. Fifth, CDP-diacylglycerol--glycerol-3-phosphate 3-phosphatidyltransferase synthesizes phosphatidylglycerophosphate (PGP). Sixth, phosphatidylglycerophosphatase and protein-tyrosine phosphatase dephosphorylates PGP to form phosphatidylglycerol (PG). Last, cardiolipin synthase catalyzes the synthesis of cardiolipin by transferring a phosphatidyl group from a second CDP-diacylglycerol to PG. It requires a divalent metal cation cofactor.

## Reactions among these elements
1. Dihydroxyacetone phosphate + NADH => Glycerol 3-phosphate + NAD; catalyst: Glycerol-3-phosphate dehydrogenase [NAD(+)], cytoplasmic (Gpd1)
2. Isotetradecanoyl-CoA + Glycerol 3-phosphate => Coenzyme A + LysoPA(i-14:0/0:0); catalyst: Glycerol-3-phosphate acyltransferase

## Proteins
Glycerol-3-phosphate dehydrogenase [NAD(+)], cytoplasmic (Gpd1, P13707); Glycerol-3-phosphate dehydrogenase [NAD(+)], cytoplasmic (Gpd1, Q5DTS5); 1-Acyl-sn-glycerol-3-phosphate acyltransferase epsilon (Agpat5, Q9D1E8); 1-acyl-sn-glycerol-3-phosphate acyltransferase epsilon (Agpat5, Q8CGN6); Phosphatidate cytidylyltransferase 2 (Cds2, Q99L43); Phosphatidate cytidylyltransferase 2 (Cds2, Q6NSU1); CDP-diacylglycerol--glycerol-3-phosphate 3-phosphatidyltransferase, mitochondrial (Pgs1, Q8BHF7); CDP-diacylglycerol--glycerol-3-phosphate 3-phosphatidyltransferase, mitochondrial (Pgs1, Q8R4R7); Phosphatidylglycerophosphatase and protein-tyrosine phosphatase 1 (Ptpmt1, Q66GT5); Phosphatidylglycerophosphatase and protein-tyrosine phosphatase 1 (Ptpmt1, Q9D622); Glycerol-3-phosphate acyltransferase; Cardiolipin synthase

## Genes in the diagram
Gpam, Crls1

## Metabolites
CDP-DG(22:0/24:0); Coenzyme A; Cytidine monophosphate; Cytidine triphosphate; Dihydroxyacetone phosphate; Eicosanoyl-CoA; Glycerol 3-phosphate; Hydrogen Ion; Isotetradecanoyl-CoA; LysoPA(i-14:0/0:0); NAD; NADH; PG(16:0/16:0); Phosphate; Pyrophosphate; Water